Cardiolipin Biosynthesis CL(i-13:0/16:0/21:0/a-21:0) (SMP0235489)

Organism: Homo sapiens
Category: Metabolite Pathway / Metabolic

Reactions among these elements:
1. Dihydroxyacetone phosphate + NADH => Glycerol 3-phosphate + NAD; catalyst: Glycerol-3-phosphate dehydrogenase [NAD(+)], cytoplasmic (GPD1)
2. Isotridecanoyl-CoA + Glycerol 3-phosphate => Coenzyme A + LysoPA(i-13:0/0:0); catalyst: Glycerol-3-phosphate acyltransferase (GPAM)

Proteins:
Glycerol-3-phosphate dehydrogenase [NAD(+)], cytoplasmic (GPD1, P21695); 1-Acyl-sn-glycerol-3-phosphate acyltransferase epsilon (AGPAT5, Q9NUQ2); Phosphatidate cytidylyltransferase 2 (CDS2, O95674); CDP-diacylglycerol--glycerol-3-phosphate 3-phosphatidyltransferase, mitochondrial (PGS1, Q32NB8); Phosphatidylglycerophosphatase and protein-tyrosine phosphatase 1 (PTPMT1, Q8WUK0); Cardiolipin synthase (CRLS1, Q9UJA2); Glycerol-3-phosphate acyltransferase

Genes in the diagram:
GPAM

Metabolites:
Coenzyme A; Cytidine monophosphate; Cytidine triphosphate; Dihydroxyacetone phosphate; Glycerol 3-phosphate; Hydrogen Ion; Isotridecanoyl-CoA; LysoPA(i-13:0/0:0); NAD; NADH; PG(16:0/16:0); Phosphate; Pyrophosphate; Water

Summary:
Cardiolipin (CL) is an important component of the inner mitochondrial membrane where it constitutes about 20% of the total lipid composition. It is essential for the optimal function of numerous enzymes that are involved in mitochondrial energy metabolism (Wikipedia). Cardiolipin biosynthesis occurs mainly in the mitochondria, but there also exists an alternative synthesis route for CDP-diacylglycerol that takes place in the endoplasmic reticulum. This second route may supplement this pathway. All membrane-localized enzymes are coloured dark green in the image. First, dihydroxyacetone phosphate (or glycerone phosphate) from glycolysis is used by the cytosolic enzyme glycerol-3-phosphate dehydrogenase [NAD(+)] to synthesize sn-glycerol 3-phosphate. Second, the mitochondrial outer membrane enzyme glycerol-3-phosphate acyltransferase esterifies an acyl-group to the sn-1 position of sn-glycerol 3-phosphate to form 1-acyl-sn-glycerol 3-phosphate (lysophosphatidic acid or LPA). Third, the enzyme 1-acyl-sn-glycerol-3-phosphate acyltransferase converts LPA into phosphatidic acid (PA or 1,2-diacyl-sn-glycerol 3-phosphate) by esterifying an acyl-group to the sn-2 position of the glycerol backbone. PA is then transferred to the inner mitochondrial membrane to continue cardiolipin synthesis. Fourth, magnesium-dependent phosphatidate cytidylyltransferase catalyzes the conversion of PA into CDP-diacylglycerol. Fifth, CDP-diacylglycerol--glycerol-3-phosphate 3-phosphatidyltransferase synthesizes phosphatidylglycerophosphate (PGP). Sixth, phosphatidylglycerophosphatase and protein-tyrosine phosphatase dephosphorylates PGP to form phosphatidylglycerol (PG). Last, cardiolipin synthase catalyzes the synthesis of cardiolipin by transferring a phosphatidyl group from a second CDP-diacylglycerol to PG. It requires a divalent metal cation cofactor.

References:
PMID 16678169, PMID 21173190, PMID 22409430, PMID 18238778, PMID 16460752, PMID 24549054, PMID 7772607, PMID 14702039, PMID 17974005